One subsystem of HMR_ecModel (SysBioChalmers/EnzymeConstrained_humanModels), a genome-scale metabolic model of an organism or community that the file does not name: 23767 reactions (part 35 of 108).
The model file names no subsystems; reactions are grouped by the subsystem or pathway that their identifiers have in BiGG, VMH, KEGG or MetaCyc, so a group may be only a fragment of its pathway.

reaction | equation | compartment | EC | gene rule | PMID
(No8) | 0.000387417 prot_P00326 [extracellular] + pmet_HMR_1129 [cytosol] -> 20-oxo-LTB4 [cytosol] + H+ [cytosol] + NADH [cytosol] | several | - | - | -
(No1) | 0.0072197 prot_Q8IWW8 [extracellular] + pmet_HMR_1130 [mitochondria] -> 20-oxo-LTB4 [mitochondria] + H+ [mitochondria] + NADH [mitochondria] | several | - | - | -
(No2) | 0.000387417 prot_P28332 [extracellular] + pmet_HMR_1130 [mitochondria] -> 20-oxo-LTB4 [mitochondria] + H+ [mitochondria] + NADH [mitochondria] | several | - | - | -
(No3) | 0.000387417 prot_P07327 [extracellular] + pmet_HMR_1130 [mitochondria] -> 20-oxo-LTB4 [mitochondria] + H+ [mitochondria] + NADH [mitochondria] | several | - | - | -
(No4) | 0.000387417 prot_P40394 [extracellular] + pmet_HMR_1130 [mitochondria] -> 20-oxo-LTB4 [mitochondria] + H+ [mitochondria] + NADH [mitochondria] | several | - | - | -
(No5) | 0.000387417 prot_P00325 [extracellular] + pmet_HMR_1130 [mitochondria] -> 20-oxo-LTB4 [mitochondria] + H+ [mitochondria] + NADH [mitochondria] | several | - | - | -
(No6) | 1.52877e-07 prot_P11766 [extracellular] + pmet_HMR_1130 [mitochondria] -> 20-oxo-LTB4 [mitochondria] + H+ [mitochondria] + NADH [mitochondria] | several | - | - | -
(No7) | 0.000387417 prot_P08319 [extracellular] + pmet_HMR_1130 [mitochondria] -> 20-oxo-LTB4 [mitochondria] + H+ [mitochondria] + NADH [mitochondria] | several | - | - | -
(No8) | 0.000387417 prot_P00326 [extracellular] + pmet_HMR_1130 [mitochondria] -> 20-oxo-LTB4 [mitochondria] + H+ [mitochondria] + NADH [mitochondria] | several | - | - | -
(No1) | 0.0072197 prot_Q8IWW8 [extracellular] + pmet_HMR_1131 [endoplasmic reticulum] -> 20-oxo-LTB4 [endoplasmic reticulum] + H+ [endoplasmic reticulum] + NADH [endoplasmic reticulum] | several | - | - | -
(No2) | 0.000387417 prot_P28332 [extracellular] + pmet_HMR_1131 [endoplasmic reticulum] -> 20-oxo-LTB4 [endoplasmic reticulum] + H+ [endoplasmic reticulum] + NADH [endoplasmic reticulum] | several | - | - | -
(No3) | 0.000387417 prot_P07327 [extracellular] + pmet_HMR_1131 [endoplasmic reticulum] -> 20-oxo-LTB4 [endoplasmic reticulum] + H+ [endoplasmic reticulum] + NADH [endoplasmic reticulum] | several | - | - | -
(No4) | 0.000387417 prot_P40394 [extracellular] + pmet_HMR_1131 [endoplasmic reticulum] -> 20-oxo-LTB4 [endoplasmic reticulum] + H+ [endoplasmic reticulum] + NADH [endoplasmic reticulum] | several | - | - | -
(No5) | 0.000387417 prot_P00325 [extracellular] + pmet_HMR_1131 [endoplasmic reticulum] -> 20-oxo-LTB4 [endoplasmic reticulum] + H+ [endoplasmic reticulum] + NADH [endoplasmic reticulum] | several | - | - | -
(No6) | 1.52877e-07 prot_P11766 [extracellular] + pmet_HMR_1131 [endoplasmic reticulum] -> 20-oxo-LTB4 [endoplasmic reticulum] + H+ [endoplasmic reticulum] + NADH [endoplasmic reticulum] | several | - | - | -
(No7) | 0.000387417 prot_P08319 [extracellular] + pmet_HMR_1131 [endoplasmic reticulum] -> 20-oxo-LTB4 [endoplasmic reticulum] + H+ [endoplasmic reticulum] + NADH [endoplasmic reticulum] | several | - | - | -
(No8) | 0.000387417 prot_P00326 [extracellular] + pmet_HMR_1131 [endoplasmic reticulum] -> 20-oxo-LTB4 [endoplasmic reticulum] + H+ [endoplasmic reticulum] + NADH [endoplasmic reticulum] | several | - | - | -
(No1) | 4.11523e-06 prot_P51648 [extracellular] + pmet_HMR_1132 [cytosol] -> 20-oxo-LTB4 [cytosol] + H2O [cytosol] + NAD+ [cytosol] | several | - | - | -
(No2) | 4.11523e-06 prot_P05091 [extracellular] + pmet_HMR_1132 [cytosol] -> 20-oxo-LTB4 [cytosol] + H2O [cytosol] + NAD+ [cytosol] | several | - | - | -
(No3) | 4.11523e-06 prot_P30837 [extracellular] + pmet_HMR_1132 [cytosol] -> 20-oxo-LTB4 [cytosol] + H2O [cytosol] + NAD+ [cytosol] | several | - | - | -
(No4) | 4.11523e-06 prot_P49189 [extracellular] + pmet_HMR_1132 [cytosol] -> 20-oxo-LTB4 [cytosol] + H2O [cytosol] + NAD+ [cytosol] | several | - | - | -
(No5) | 4.11523e-06 prot_P49419 [extracellular] + pmet_HMR_1132 [cytosol] -> 20-oxo-LTB4 [cytosol] + H2O [cytosol] + NAD+ [cytosol] | several | - | - | -
(No1) | 4.11523e-06 prot_P51648 [extracellular] + pmet_HMR_1133 [mitochondria] -> 20-oxo-LTB4 [mitochondria] + H2O [mitochondria] + NAD+ [mitochondria] | several | - | - | -
(No2) | 4.11523e-06 prot_P05091 [extracellular] + pmet_HMR_1133 [mitochondria] -> 20-oxo-LTB4 [mitochondria] + H2O [mitochondria] + NAD+ [mitochondria] | several | - | - | -
(No3) | 4.11523e-06 prot_P30837 [extracellular] + pmet_HMR_1133 [mitochondria] -> 20-oxo-LTB4 [mitochondria] + H2O [mitochondria] + NAD+ [mitochondria] | several | - | - | -
(No4) | 4.11523e-06 prot_P49189 [extracellular] + pmet_HMR_1133 [mitochondria] -> 20-oxo-LTB4 [mitochondria] + H2O [mitochondria] + NAD+ [mitochondria] | several | - | - | -
(No5) | 4.11523e-06 prot_P49419 [extracellular] + pmet_HMR_1133 [mitochondria] -> 20-oxo-LTB4 [mitochondria] + H2O [mitochondria] + NAD+ [mitochondria] | several | - | - | -
(No1) | 4.11523e-06 prot_P51648 [extracellular] + pmet_HMR_1134 [endoplasmic reticulum] -> 20-oxo-LTB4 [endoplasmic reticulum] + H2O [endoplasmic reticulum] + NAD+ [endoplasmic reticulum] | several | - | - | -
(No2) | 4.11523e-06 prot_P05091 [extracellular] + pmet_HMR_1134 [endoplasmic reticulum] -> 20-oxo-LTB4 [endoplasmic reticulum] + H2O [endoplasmic reticulum] + NAD+ [endoplasmic reticulum] | several | - | - | -
(No3) | 4.11523e-06 prot_P30837 [extracellular] + pmet_HMR_1134 [endoplasmic reticulum] -> 20-oxo-LTB4 [endoplasmic reticulum] + H2O [endoplasmic reticulum] + NAD+ [endoplasmic reticulum] | several | - | - | -
(No4) | 4.11523e-06 prot_P49189 [extracellular] + pmet_HMR_1134 [endoplasmic reticulum] -> 20-oxo-LTB4 [endoplasmic reticulum] + H2O [endoplasmic reticulum] + NAD+ [endoplasmic reticulum] | several | - | - | -
(No5) | 4.11523e-06 prot_P49419 [extracellular] + pmet_HMR_1134 [endoplasmic reticulum] -> 20-oxo-LTB4 [endoplasmic reticulum] + H2O [endoplasmic reticulum] + NAD+ [endoplasmic reticulum] | several | - | - | -
(No1) | 0.000606502 prot_Q9HBI6 [extracellular] + pmet_HMR_1137 [cytosol] -> 20-dihydroxy-LTB4 [cytosol] + H2O [cytosol] + NADP+ [cytosol] | several | - | - | -
(No2) | 2.17865e-05 prot_Q6NT55 [extracellular] + pmet_HMR_1137 [cytosol] -> 20-dihydroxy-LTB4 [cytosol] + H2O [cytosol] + NADP+ [cytosol] | several | - | - | -
(No3) | 0.000606502 prot_P78329 [extracellular] + pmet_HMR_1137 [cytosol] -> 20-dihydroxy-LTB4 [cytosol] + H2O [cytosol] + NADP+ [cytosol] | several | - | - | -
(No4) | 2.17865e-05 prot_P98187 [extracellular] + pmet_HMR_1137 [cytosol] -> 20-dihydroxy-LTB4 [cytosol] + H2O [cytosol] + NADP+ [cytosol] | several | - | - | -
(No5) | 9.10747e-06 prot_Q08477 [extracellular] + pmet_HMR_1137 [cytosol] -> 20-dihydroxy-LTB4 [cytosol] + H2O [cytosol] + NADP+ [cytosol] | several | - | - | -
(No1) | 0.000606502 prot_Q9HBI6 [extracellular] + pmet_HMR_1138 [endoplasmic reticulum] -> 20-dihydroxy-LTB4 [endoplasmic reticulum] + H2O [endoplasmic reticulum] + NADP+ [endoplasmic reticulum] | several | - | - | -
(No2) | 2.17865e-05 prot_Q6NT55 [extracellular] + pmet_HMR_1138 [endoplasmic reticulum] -> 20-dihydroxy-LTB4 [endoplasmic reticulum] + H2O [endoplasmic reticulum] + NADP+ [endoplasmic reticulum] | several | - | - | -
(No3) | 0.000606502 prot_P78329 [extracellular] + pmet_HMR_1138 [endoplasmic reticulum] -> 20-dihydroxy-LTB4 [endoplasmic reticulum] + H2O [endoplasmic reticulum] + NADP+ [endoplasmic reticulum] | several | - | - | -
(No4) | 2.17865e-05 prot_P98187 [extracellular] + pmet_HMR_1138 [endoplasmic reticulum] -> 20-dihydroxy-LTB4 [endoplasmic reticulum] + H2O [endoplasmic reticulum] + NADP+ [endoplasmic reticulum] | several | - | - | -
(No5) | 9.10747e-06 prot_Q08477 [extracellular] + pmet_HMR_1138 [endoplasmic reticulum] -> 20-dihydroxy-LTB4 [endoplasmic reticulum] + H2O [endoplasmic reticulum] + NADP+ [endoplasmic reticulum] | several | - | - | -
(No1) | 0.000606502 prot_Q9HBI6 [extracellular] + pmet_HMR_1139 [cytosol] -> 20-trihydroxy-LTB4 [cytosol] + H2O [cytosol] + NADP+ [cytosol] | several | - | - | -
(No2) | 2.17865e-05 prot_Q6NT55 [extracellular] + pmet_HMR_1139 [cytosol] -> 20-trihydroxy-LTB4 [cytosol] + H2O [cytosol] + NADP+ [cytosol] | several | - | - | -
(No3) | 0.000606502 prot_P78329 [extracellular] + pmet_HMR_1139 [cytosol] -> 20-trihydroxy-LTB4 [cytosol] + H2O [cytosol] + NADP+ [cytosol] | several | - | - | -
(No4) | 2.17865e-05 prot_P98187 [extracellular] + pmet_HMR_1139 [cytosol] -> 20-trihydroxy-LTB4 [cytosol] + H2O [cytosol] + NADP+ [cytosol] | several | - | - | -
(No5) | 9.10747e-06 prot_Q08477 [extracellular] + pmet_HMR_1139 [cytosol] -> 20-trihydroxy-LTB4 [cytosol] + H2O [cytosol] + NADP+ [cytosol] | several | - | - | -
(No1) | 0.000606502 prot_Q9HBI6 [extracellular] + pmet_HMR_1140 [endoplasmic reticulum] -> 20-trihydroxy-LTB4 [endoplasmic reticulum] + H2O [endoplasmic reticulum] + NADP+ [endoplasmic reticulum] | several | - | - | -
(No2) | 2.17865e-05 prot_Q6NT55 [extracellular] + pmet_HMR_1140 [endoplasmic reticulum] -> 20-trihydroxy-LTB4 [endoplasmic reticulum] + H2O [endoplasmic reticulum] + NADP+ [endoplasmic reticulum] | several | - | - | -
(No3) | 0.000606502 prot_P78329 [extracellular] + pmet_HMR_1140 [endoplasmic reticulum] -> 20-trihydroxy-LTB4 [endoplasmic reticulum] + H2O [endoplasmic reticulum] + NADP+ [endoplasmic reticulum] | several | - | - | -
(No4) | 2.17865e-05 prot_P98187 [extracellular] + pmet_HMR_1140 [endoplasmic reticulum] -> 20-trihydroxy-LTB4 [endoplasmic reticulum] + H2O [endoplasmic reticulum] + NADP+ [endoplasmic reticulum] | several | - | - | -
(No5) | 9.10747e-06 prot_Q08477 [extracellular] + pmet_HMR_1140 [endoplasmic reticulum] -> 20-trihydroxy-LTB4 [endoplasmic reticulum] + H2O [endoplasmic reticulum] + NADP+ [endoplasmic reticulum] | several | - | - | -
(No1) | 1.55183e-06 prot_Q9BTZ2 [extracellular] + pmet_HMR_1146 [cytosol] -> 6-trans-LTB4 [cytosol] + NADP+ [cytosol] | several | - | - | -
(No2) | 1.55183e-06 prot_P16152 [extracellular] + pmet_HMR_1146 [cytosol] -> 6-trans-LTB4 [cytosol] + NADP+ [cytosol] | several | - | - | -
(No3) | 1.55183e-06 prot_O75828 [extracellular] + pmet_HMR_1146 [cytosol] -> 6-trans-LTB4 [cytosol] + NADP+ [cytosol] | several | - | - | -
(No1) | 1.55183e-06 prot_Q9BTZ2 [extracellular] + pmet_HMR_1147 [mitochondria] -> 6-trans-LTB4 [mitochondria] + NADP+ [mitochondria] | several | - | - | -
(No2) | 1.55183e-06 prot_P16152 [extracellular] + pmet_HMR_1147 [mitochondria] -> 6-trans-LTB4 [mitochondria] + NADP+ [mitochondria] | several | - | - | -
(No3) | 1.55183e-06 prot_O75828 [extracellular] + pmet_HMR_1147 [mitochondria] -> 6-trans-LTB4 [mitochondria] + NADP+ [mitochondria] | several | - | - | -
(No1) | 1.55183e-06 prot_Q9BTZ2 [extracellular] + pmet_HMR_1148 [peroxisome] -> 6-trans-LTB4 [peroxisome] + NADP+ [peroxisome] | several | - | - | -
(No2) | 1.55183e-06 prot_P16152 [extracellular] + pmet_HMR_1148 [peroxisome] -> 6-trans-LTB4 [peroxisome] + NADP+ [peroxisome] | several | - | - | -
(No3) | 1.55183e-06 prot_O75828 [extracellular] + pmet_HMR_1148 [peroxisome] -> 6-trans-LTB4 [peroxisome] + NADP+ [peroxisome] | several | - | - | -
(No1) | 2.17865e-05 prot_Q9HB55 [extracellular] + pmet_HMR_1149 [cytosol] -> 6,7-dihydro-5-oxo-LTB4 [cytosol] + NADP+ [cytosol] | several | - | - | -
(No2) | 2.17865e-05 prot_P10635 [extracellular] + pmet_HMR_1149 [cytosol] -> 6,7-dihydro-5-oxo-LTB4 [cytosol] + NADP+ [cytosol] | several | - | - | -
(No3) | 2.17865e-05 prot_P20815 [extracellular] + pmet_HMR_1149 [cytosol] -> 6,7-dihydro-5-oxo-LTB4 [cytosol] + NADP+ [cytosol] | several | - | - | -
(No4) | 2.17865e-05 prot_P33260 [extracellular] + pmet_HMR_1149 [cytosol] -> 6,7-dihydro-5-oxo-LTB4 [cytosol] + NADP+ [cytosol] | several | - | - | -
(No5) | 1.17702e-05 prot_P05181 [extracellular] + pmet_HMR_1149 [cytosol] -> 6,7-dihydro-5-oxo-LTB4 [cytosol] + NADP+ [cytosol] | several | - | - | -
(No6) | 2.17865e-05 prot_P51589 [extracellular] + pmet_HMR_1149 [cytosol] -> 6,7-dihydro-5-oxo-LTB4 [cytosol] + NADP+ [cytosol] | several | - | - | -
(No7) | 2.17865e-05 prot_P11511 [extracellular] + pmet_HMR_1149 [cytosol] -> 6,7-dihydro-5-oxo-LTB4 [cytosol] + NADP+ [cytosol] | several | - | - | -
(No8) | 2.17865e-05 prot_Q16678 [extracellular] + pmet_HMR_1149 [cytosol] -> 6,7-dihydro-5-oxo-LTB4 [cytosol] + NADP+ [cytosol] | several | - | - | -
(No9) | 1.17702e-05 prot_P11712 [extracellular] + pmet_HMR_1149 [cytosol] -> 6,7-dihydro-5-oxo-LTB4 [cytosol] + NADP+ [cytosol] | several | - | - | -
(No10) | 2.17865e-05 prot_P10632 [extracellular] + pmet_HMR_1149 [cytosol] -> 6,7-dihydro-5-oxo-LTB4 [cytosol] + NADP+ [cytosol] | several | - | - | -
(No11) | 2.17865e-05 prot_P04798 [extracellular] + pmet_HMR_1149 [cytosol] -> 6,7-dihydro-5-oxo-LTB4 [cytosol] + NADP+ [cytosol] | several | - | - | -
(No12) | 2.17865e-05 prot_P05177 [extracellular] + pmet_HMR_1149 [cytosol] -> 6,7-dihydro-5-oxo-LTB4 [cytosol] + NADP+ [cytosol] | several | - | - | -
(No13) | 2.17865e-05 prot_P13584 [extracellular] + pmet_HMR_1149 [cytosol] -> 6,7-dihydro-5-oxo-LTB4 [cytosol] + NADP+ [cytosol] | several | - | - | -
(No14) | 2.17865e-05 prot_Q7Z449 [extracellular] + pmet_HMR_1149 [cytosol] -> 6,7-dihydro-5-oxo-LTB4 [cytosol] + NADP+ [cytosol] | several | - | - | -
(No15) | 2.17865e-05 prot_P08684 [extracellular] + pmet_HMR_1149 [cytosol] -> 6,7-dihydro-5-oxo-LTB4 [cytosol] + NADP+ [cytosol] | several | - | - | -
(No16) | 2.17865e-05 prot_P24462 [extracellular] + pmet_HMR_1149 [cytosol] -> 6,7-dihydro-5-oxo-LTB4 [cytosol] + NADP+ [cytosol] | several | - | - | -
(No17) | 2.17865e-05 prot_Q96SQ9 [extracellular] + pmet_HMR_1149 [cytosol] -> 6,7-dihydro-5-oxo-LTB4 [cytosol] + NADP+ [cytosol] | several | - | - | -
(No18) | 0.000606502 prot_Q9HBI6 [extracellular] + pmet_HMR_1149 [cytosol] -> 6,7-dihydro-5-oxo-LTB4 [cytosol] + NADP+ [cytosol] | several | - | - | -
(No19) | 2.17865e-05 prot_Q86W10 [extracellular] + pmet_HMR_1149 [cytosol] -> 6,7-dihydro-5-oxo-LTB4 [cytosol] + NADP+ [cytosol] | several | - | - | -
(No20) | 2.17865e-05 prot_Q9HCS2 [extracellular] + pmet_HMR_1149 [cytosol] -> 6,7-dihydro-5-oxo-LTB4 [cytosol] + NADP+ [cytosol] | several | - | - | -
(No21) | 2.17865e-05 prot_Q8N118 [extracellular] + pmet_HMR_1149 [cytosol] -> 6,7-dihydro-5-oxo-LTB4 [cytosol] + NADP+ [cytosol] | several | - | - | -
(No22) | 2.17865e-05 prot_P98187 [extracellular] + pmet_HMR_1149 [cytosol] -> 6,7-dihydro-5-oxo-LTB4 [cytosol] + NADP+ [cytosol] | several | - | - | -
(No23) | 1.17702e-05 prot_P20813 [extracellular] + pmet_HMR_1149 [cytosol] -> 6,7-dihydro-5-oxo-LTB4 [cytosol] + NADP+ [cytosol] | several | - | - | -
(No24) | 2.17865e-05 prot_P24903 [extracellular] + pmet_HMR_1149 [cytosol] -> 6,7-dihydro-5-oxo-LTB4 [cytosol] + NADP+ [cytosol] | several | - | - | -
(No25) | 2.17865e-05 prot_Q16696 [extracellular] + pmet_HMR_1149 [cytosol] -> 6,7-dihydro-5-oxo-LTB4 [cytosol] + NADP+ [cytosol] | several | - | - | -
(No26) | 2.17865e-05 prot_P20853 [extracellular] + pmet_HMR_1149 [cytosol] -> 6,7-dihydro-5-oxo-LTB4 [cytosol] + NADP+ [cytosol] | several | - | - | -
(No27) | 1.17702e-05 prot_P11509 [extracellular] + pmet_HMR_1149 [cytosol] -> 6,7-dihydro-5-oxo-LTB4 [cytosol] + NADP+ [cytosol] | several | - | - | -
(No1) | 2.17865e-05 prot_Q9HB55 [extracellular] + pmet_HMR_1150 [mitochondria] -> 6,7-dihydro-5-oxo-LTB4 [mitochondria] + NADP+ [mitochondria] | several | - | - | -
(No2) | 2.17865e-05 prot_P10635 [extracellular] + pmet_HMR_1150 [mitochondria] -> 6,7-dihydro-5-oxo-LTB4 [mitochondria] + NADP+ [mitochondria] | several | - | - | -
(No3) | 2.17865e-05 prot_P20815 [extracellular] + pmet_HMR_1150 [mitochondria] -> 6,7-dihydro-5-oxo-LTB4 [mitochondria] + NADP+ [mitochondria] | several | - | - | -
(No4) | 2.17865e-05 prot_P33260 [extracellular] + pmet_HMR_1150 [mitochondria] -> 6,7-dihydro-5-oxo-LTB4 [mitochondria] + NADP+ [mitochondria] | several | - | - | -
(No5) | 1.17702e-05 prot_P05181 [extracellular] + pmet_HMR_1150 [mitochondria] -> 6,7-dihydro-5-oxo-LTB4 [mitochondria] + NADP+ [mitochondria] | several | - | - | -
(No6) | 2.17865e-05 prot_P51589 [extracellular] + pmet_HMR_1150 [mitochondria] -> 6,7-dihydro-5-oxo-LTB4 [mitochondria] + NADP+ [mitochondria] | several | - | - | -
(No7) | 2.17865e-05 prot_P11511 [extracellular] + pmet_HMR_1150 [mitochondria] -> 6,7-dihydro-5-oxo-LTB4 [mitochondria] + NADP+ [mitochondria] | several | - | - | -
(No8) | 2.17865e-05 prot_Q16678 [extracellular] + pmet_HMR_1150 [mitochondria] -> 6,7-dihydro-5-oxo-LTB4 [mitochondria] + NADP+ [mitochondria] | several | - | - | -
(No9) | 1.17702e-05 prot_P11712 [extracellular] + pmet_HMR_1150 [mitochondria] -> 6,7-dihydro-5-oxo-LTB4 [mitochondria] + NADP+ [mitochondria] | several | - | - | -
(No10) | 2.17865e-05 prot_P10632 [extracellular] + pmet_HMR_1150 [mitochondria] -> 6,7-dihydro-5-oxo-LTB4 [mitochondria] + NADP+ [mitochondria] | several | - | - | -
(No11) | 2.17865e-05 prot_P04798 [extracellular] + pmet_HMR_1150 [mitochondria] -> 6,7-dihydro-5-oxo-LTB4 [mitochondria] + NADP+ [mitochondria] | several | - | - | -
(No12) | 2.17865e-05 prot_P05177 [extracellular] + pmet_HMR_1150 [mitochondria] -> 6,7-dihydro-5-oxo-LTB4 [mitochondria] + NADP+ [mitochondria] | several | - | - | -
(No13) | 2.17865e-05 prot_P13584 [extracellular] + pmet_HMR_1150 [mitochondria] -> 6,7-dihydro-5-oxo-LTB4 [mitochondria] + NADP+ [mitochondria] | several | - | - | -
(No14) | 2.17865e-05 prot_Q7Z449 [extracellular] + pmet_HMR_1150 [mitochondria] -> 6,7-dihydro-5-oxo-LTB4 [mitochondria] + NADP+ [mitochondria] | several | - | - | -
(No15) | 2.17865e-05 prot_P08684 [extracellular] + pmet_HMR_1150 [mitochondria] -> 6,7-dihydro-5-oxo-LTB4 [mitochondria] + NADP+ [mitochondria] | several | - | - | -
(No16) | 2.17865e-05 prot_P24462 [extracellular] + pmet_HMR_1150 [mitochondria] -> 6,7-dihydro-5-oxo-LTB4 [mitochondria] + NADP+ [mitochondria] | several | - | - | -
(No17) | 2.17865e-05 prot_Q96SQ9 [extracellular] + pmet_HMR_1150 [mitochondria] -> 6,7-dihydro-5-oxo-LTB4 [mitochondria] + NADP+ [mitochondria] | several | - | - | -
(No18) | 0.000606502 prot_Q9HBI6 [extracellular] + pmet_HMR_1150 [mitochondria] -> 6,7-dihydro-5-oxo-LTB4 [mitochondria] + NADP+ [mitochondria] | several | - | - | -
(No19) | 2.17865e-05 prot_Q86W10 [extracellular] + pmet_HMR_1150 [mitochondria] -> 6,7-dihydro-5-oxo-LTB4 [mitochondria] + NADP+ [mitochondria] | several | - | - | -
(No20) | 2.17865e-05 prot_Q9HCS2 [extracellular] + pmet_HMR_1150 [mitochondria] -> 6,7-dihydro-5-oxo-LTB4 [mitochondria] + NADP+ [mitochondria] | several | - | - | -
(No21) | 2.17865e-05 prot_Q8N118 [extracellular] + pmet_HMR_1150 [mitochondria] -> 6,7-dihydro-5-oxo-LTB4 [mitochondria] + NADP+ [mitochondria] | several | - | - | -
(No22) | 2.17865e-05 prot_P98187 [extracellular] + pmet_HMR_1150 [mitochondria] -> 6,7-dihydro-5-oxo-LTB4 [mitochondria] + NADP+ [mitochondria] | several | - | - | -
(No23) | 1.17702e-05 prot_P20813 [extracellular] + pmet_HMR_1150 [mitochondria] -> 6,7-dihydro-5-oxo-LTB4 [mitochondria] + NADP+ [mitochondria] | several | - | - | -
(No24) | 2.17865e-05 prot_P24903 [extracellular] + pmet_HMR_1150 [mitochondria] -> 6,7-dihydro-5-oxo-LTB4 [mitochondria] + NADP+ [mitochondria] | several | - | - | -
(No25) | 2.17865e-05 prot_Q16696 [extracellular] + pmet_HMR_1150 [mitochondria] -> 6,7-dihydro-5-oxo-LTB4 [mitochondria] + NADP+ [mitochondria] | several | - | - | -
(No26) | 2.17865e-05 prot_P20853 [extracellular] + pmet_HMR_1150 [mitochondria] -> 6,7-dihydro-5-oxo-LTB4 [mitochondria] + NADP+ [mitochondria] | several | - | - | -
(No27) | 1.17702e-05 prot_P11509 [extracellular] + pmet_HMR_1150 [mitochondria] -> 6,7-dihydro-5-oxo-LTB4 [mitochondria] + NADP+ [mitochondria] | several | - | - | -
(No1) | 2.17865e-05 prot_Q9HB55 [extracellular] + pmet_HMR_1151 [endoplasmic reticulum] -> 6,7-dihydro-5-oxo-LTB4 [endoplasmic reticulum] + NADP+ [endoplasmic reticulum] | several | - | - | -
(No2) | 2.17865e-05 prot_P10635 [extracellular] + pmet_HMR_1151 [endoplasmic reticulum] -> 6,7-dihydro-5-oxo-LTB4 [endoplasmic reticulum] + NADP+ [endoplasmic reticulum] | several | - | - | -
(No3) | 2.17865e-05 prot_P20815 [extracellular] + pmet_HMR_1151 [endoplasmic reticulum] -> 6,7-dihydro-5-oxo-LTB4 [endoplasmic reticulum] + NADP+ [endoplasmic reticulum] | several | - | - | -
(No4) | 2.17865e-05 prot_P33260 [extracellular] + pmet_HMR_1151 [endoplasmic reticulum] -> 6,7-dihydro-5-oxo-LTB4 [endoplasmic reticulum] + NADP+ [endoplasmic reticulum] | several | - | - | -
(No5) | 1.17702e-05 prot_P05181 [extracellular] + pmet_HMR_1151 [endoplasmic reticulum] -> 6,7-dihydro-5-oxo-LTB4 [endoplasmic reticulum] + NADP+ [endoplasmic reticulum] | several | - | - | -
(No6) | 2.17865e-05 prot_P51589 [extracellular] + pmet_HMR_1151 [endoplasmic reticulum] -> 6,7-dihydro-5-oxo-LTB4 [endoplasmic reticulum] + NADP+ [endoplasmic reticulum] | several | - | - | -
(No7) | 2.17865e-05 prot_P11511 [extracellular] + pmet_HMR_1151 [endoplasmic reticulum] -> 6,7-dihydro-5-oxo-LTB4 [endoplasmic reticulum] + NADP+ [endoplasmic reticulum] | several | - | - | -
(No8) | 2.17865e-05 prot_Q16678 [extracellular] + pmet_HMR_1151 [endoplasmic reticulum] -> 6,7-dihydro-5-oxo-LTB4 [endoplasmic reticulum] + NADP+ [endoplasmic reticulum] | several | - | - | -
(No9) | 1.17702e-05 prot_P11712 [extracellular] + pmet_HMR_1151 [endoplasmic reticulum] -> 6,7-dihydro-5-oxo-LTB4 [endoplasmic reticulum] + NADP+ [endoplasmic reticulum] | several | - | - | -
(No10) | 2.17865e-05 prot_P10632 [extracellular] + pmet_HMR_1151 [endoplasmic reticulum] -> 6,7-dihydro-5-oxo-LTB4 [endoplasmic reticulum] + NADP+ [endoplasmic reticulum] | several | - | - | -
(No11) | 2.17865e-05 prot_P04798 [extracellular] + pmet_HMR_1151 [endoplasmic reticulum] -> 6,7-dihydro-5-oxo-LTB4 [endoplasmic reticulum] + NADP+ [endoplasmic reticulum] | several | - | - | -
(No12) | 2.17865e-05 prot_P05177 [extracellular] + pmet_HMR_1151 [endoplasmic reticulum] -> 6,7-dihydro-5-oxo-LTB4 [endoplasmic reticulum] + NADP+ [endoplasmic reticulum] | several | - | - | -
(No13) | 2.17865e-05 prot_P13584 [extracellular] + pmet_HMR_1151 [endoplasmic reticulum] -> 6,7-dihydro-5-oxo-LTB4 [endoplasmic reticulum] + NADP+ [endoplasmic reticulum] | several | - | - | -
(No14) | 2.17865e-05 prot_Q7Z449 [extracellular] + pmet_HMR_1151 [endoplasmic reticulum] -> 6,7-dihydro-5-oxo-LTB4 [endoplasmic reticulum] + NADP+ [endoplasmic reticulum] | several | - | - | -
(No15) | 2.17865e-05 prot_P08684 [extracellular] + pmet_HMR_1151 [endoplasmic reticulum] -> 6,7-dihydro-5-oxo-LTB4 [endoplasmic reticulum] + NADP+ [endoplasmic reticulum] | several | - | - | -
(No16) | 2.17865e-05 prot_P24462 [extracellular] + pmet_HMR_1151 [endoplasmic reticulum] -> 6,7-dihydro-5-oxo-LTB4 [endoplasmic reticulum] + NADP+ [endoplasmic reticulum] | several | - | - | -
(No17) | 2.17865e-05 prot_Q96SQ9 [extracellular] + pmet_HMR_1151 [endoplasmic reticulum] -> 6,7-dihydro-5-oxo-LTB4 [endoplasmic reticulum] + NADP+ [endoplasmic reticulum] | several | - | - | -
(No18) | 0.000606502 prot_Q9HBI6 [extracellular] + pmet_HMR_1151 [endoplasmic reticulum] -> 6,7-dihydro-5-oxo-LTB4 [endoplasmic reticulum] + NADP+ [endoplasmic reticulum] | several | - | - | -
(No19) | 2.17865e-05 prot_Q86W10 [extracellular] + pmet_HMR_1151 [endoplasmic reticulum] -> 6,7-dihydro-5-oxo-LTB4 [endoplasmic reticulum] + NADP+ [endoplasmic reticulum] | several | - | - | -
(No20) | 2.17865e-05 prot_Q9HCS2 [extracellular] + pmet_HMR_1151 [endoplasmic reticulum] -> 6,7-dihydro-5-oxo-LTB4 [endoplasmic reticulum] + NADP+ [endoplasmic reticulum] | several | - | - | -
(No21) | 2.17865e-05 prot_Q8N118 [extracellular] + pmet_HMR_1151 [endoplasmic reticulum] -> 6,7-dihydro-5-oxo-LTB4 [endoplasmic reticulum] + NADP+ [endoplasmic reticulum] | several | - | - | -
(No22) | 2.17865e-05 prot_P98187 [extracellular] + pmet_HMR_1151 [endoplasmic reticulum] -> 6,7-dihydro-5-oxo-LTB4 [endoplasmic reticulum] + NADP+ [endoplasmic reticulum] | several | - | - | -
(No23) | 1.17702e-05 prot_P20813 [extracellular] + pmet_HMR_1151 [endoplasmic reticulum] -> 6,7-dihydro-5-oxo-LTB4 [endoplasmic reticulum] + NADP+ [endoplasmic reticulum] | several | - | - | -
(No24) | 2.17865e-05 prot_P24903 [extracellular] + pmet_HMR_1151 [endoplasmic reticulum] -> 6,7-dihydro-5-oxo-LTB4 [endoplasmic reticulum] + NADP+ [endoplasmic reticulum] | several | - | - | -
(No25) | 2.17865e-05 prot_Q16696 [extracellular] + pmet_HMR_1151 [endoplasmic reticulum] -> 6,7-dihydro-5-oxo-LTB4 [endoplasmic reticulum] + NADP+ [endoplasmic reticulum] | several | - | - | -
(No26) | 2.17865e-05 prot_P20853 [extracellular] + pmet_HMR_1151 [endoplasmic reticulum] -> 6,7-dihydro-5-oxo-LTB4 [endoplasmic reticulum] + NADP+ [endoplasmic reticulum] | several | - | - | -
(No27) | 1.17702e-05 prot_P11509 [extracellular] + pmet_HMR_1151 [endoplasmic reticulum] -> 6,7-dihydro-5-oxo-LTB4 [endoplasmic reticulum] + NADP+ [endoplasmic reticulum] | several | - | - | -
(No1) | 2.17865e-05 prot_Q9HB55 [extracellular] + pmet_HMR_1152 [peroxisome] -> 6,7-dihydro-5-oxo-LTB4 [peroxisome] + NADP+ [peroxisome] | several | - | - | -
(No2) | 2.17865e-05 prot_P10635 [extracellular] + pmet_HMR_1152 [peroxisome] -> 6,7-dihydro-5-oxo-LTB4 [peroxisome] + NADP+ [peroxisome] | several | - | - | -
(No3) | 2.17865e-05 prot_P20815 [extracellular] + pmet_HMR_1152 [peroxisome] -> 6,7-dihydro-5-oxo-LTB4 [peroxisome] + NADP+ [peroxisome] | several | - | - | -
(No4) | 2.17865e-05 prot_P33260 [extracellular] + pmet_HMR_1152 [peroxisome] -> 6,7-dihydro-5-oxo-LTB4 [peroxisome] + NADP+ [peroxisome] | several | - | - | -
(No5) | 1.17702e-05 prot_P05181 [extracellular] + pmet_HMR_1152 [peroxisome] -> 6,7-dihydro-5-oxo-LTB4 [peroxisome] + NADP+ [peroxisome] | several | - | - | -
(No6) | 2.17865e-05 prot_P51589 [extracellular] + pmet_HMR_1152 [peroxisome] -> 6,7-dihydro-5-oxo-LTB4 [peroxisome] + NADP+ [peroxisome] | several | - | - | -
(No7) | 2.17865e-05 prot_P11511 [extracellular] + pmet_HMR_1152 [peroxisome] -> 6,7-dihydro-5-oxo-LTB4 [peroxisome] + NADP+ [peroxisome] | several | - | - | -
(No8) | 2.17865e-05 prot_Q16678 [extracellular] + pmet_HMR_1152 [peroxisome] -> 6,7-dihydro-5-oxo-LTB4 [peroxisome] + NADP+ [peroxisome] | several | - | - | -
(No9) | 1.17702e-05 prot_P11712 [extracellular] + pmet_HMR_1152 [peroxisome] -> 6,7-dihydro-5-oxo-LTB4 [peroxisome] + NADP+ [peroxisome] | several | - | - | -
(No10) | 2.17865e-05 prot_P10632 [extracellular] + pmet_HMR_1152 [peroxisome] -> 6,7-dihydro-5-oxo-LTB4 [peroxisome] + NADP+ [peroxisome] | several | - | - | -
(No11) | 2.17865e-05 prot_P04798 [extracellular] + pmet_HMR_1152 [peroxisome] -> 6,7-dihydro-5-oxo-LTB4 [peroxisome] + NADP+ [peroxisome] | several | - | - | -
(No12) | 2.17865e-05 prot_P05177 [extracellular] + pmet_HMR_1152 [peroxisome] -> 6,7-dihydro-5-oxo-LTB4 [peroxisome] + NADP+ [peroxisome] | several | - | - | -
(No13) | 2.17865e-05 prot_P13584 [extracellular] + pmet_HMR_1152 [peroxisome] -> 6,7-dihydro-5-oxo-LTB4 [peroxisome] + NADP+ [peroxisome] | several | - | - | -
(No14) | 2.17865e-05 prot_Q7Z449 [extracellular] + pmet_HMR_1152 [peroxisome] -> 6,7-dihydro-5-oxo-LTB4 [peroxisome] + NADP+ [peroxisome] | several | - | - | -
(No15) | 2.17865e-05 prot_P08684 [extracellular] + pmet_HMR_1152 [peroxisome] -> 6,7-dihydro-5-oxo-LTB4 [peroxisome] + NADP+ [peroxisome] | several | - | - | -
(No16) | 2.17865e-05 prot_P24462 [extracellular] + pmet_HMR_1152 [peroxisome] -> 6,7-dihydro-5-oxo-LTB4 [peroxisome] + NADP+ [peroxisome] | several | - | - | -
(No17) | 2.17865e-05 prot_Q96SQ9 [extracellular] + pmet_HMR_1152 [peroxisome] -> 6,7-dihydro-5-oxo-LTB4 [peroxisome] + NADP+ [peroxisome] | several | - | - | -
(No18) | 0.000606502 prot_Q9HBI6 [extracellular] + pmet_HMR_1152 [peroxisome] -> 6,7-dihydro-5-oxo-LTB4 [peroxisome] + NADP+ [peroxisome] | several | - | - | -
(No19) | 2.17865e-05 prot_Q86W10 [extracellular] + pmet_HMR_1152 [peroxisome] -> 6,7-dihydro-5-oxo-LTB4 [peroxisome] + NADP+ [peroxisome] | several | - | - | -
(No20) | 2.17865e-05 prot_Q9HCS2 [extracellular] + pmet_HMR_1152 [peroxisome] -> 6,7-dihydro-5-oxo-LTB4 [peroxisome] + NADP+ [peroxisome] | several | - | - | -
(No21) | 2.17865e-05 prot_Q8N118 [extracellular] + pmet_HMR_1152 [peroxisome] -> 6,7-dihydro-5-oxo-LTB4 [peroxisome] + NADP+ [peroxisome] | several | - | - | -
(No22) | 2.17865e-05 prot_P98187 [extracellular] + pmet_HMR_1152 [peroxisome] -> 6,7-dihydro-5-oxo-LTB4 [peroxisome] + NADP+ [peroxisome] | several | - | - | -
(No23) | 1.17702e-05 prot_P20813 [extracellular] + pmet_HMR_1152 [peroxisome] -> 6,7-dihydro-5-oxo-LTB4 [peroxisome] + NADP+ [peroxisome] | several | - | - | -
(No24) | 2.17865e-05 prot_P24903 [extracellular] + pmet_HMR_1152 [peroxisome] -> 6,7-dihydro-5-oxo-LTB4 [peroxisome] + NADP+ [peroxisome] | several | - | - | -
(No25) | 2.17865e-05 prot_Q16696 [extracellular] + pmet_HMR_1152 [peroxisome] -> 6,7-dihydro-5-oxo-LTB4 [peroxisome] + NADP+ [peroxisome] | several | - | - | -
(No26) | 2.17865e-05 prot_P20853 [extracellular] + pmet_HMR_1152 [peroxisome] -> 6,7-dihydro-5-oxo-LTB4 [peroxisome] + NADP+ [peroxisome] | several | - | - | -
(No27) | 1.17702e-05 prot_P11509 [extracellular] + pmet_HMR_1152 [peroxisome] -> 6,7-dihydro-5-oxo-LTB4 [peroxisome] + NADP+ [peroxisome] | several | - | - | -
(No1) | 2.17865e-05 prot_Q9HB55 [extracellular] + pmet_HMR_1153 [cytosol] -> 6,7-dihydro-LTB4 [cytosol] + NADP+ [cytosol] | several | - | - | -
(No2) | 2.17865e-05 prot_P10635 [extracellular] + pmet_HMR_1153 [cytosol] -> 6,7-dihydro-LTB4 [cytosol] + NADP+ [cytosol] | several | - | - | -
(No3) | 2.17865e-05 prot_P20815 [extracellular] + pmet_HMR_1153 [cytosol] -> 6,7-dihydro-LTB4 [cytosol] + NADP+ [cytosol] | several | - | - | -
(No4) | 2.17865e-05 prot_P33260 [extracellular] + pmet_HMR_1153 [cytosol] -> 6,7-dihydro-LTB4 [cytosol] + NADP+ [cytosol] | several | - | - | -
(No5) | 1.17702e-05 prot_P05181 [extracellular] + pmet_HMR_1153 [cytosol] -> 6,7-dihydro-LTB4 [cytosol] + NADP+ [cytosol] | several | - | - | -
(No6) | 2.17865e-05 prot_P51589 [extracellular] + pmet_HMR_1153 [cytosol] -> 6,7-dihydro-LTB4 [cytosol] + NADP+ [cytosol] | several | - | - | -
(No7) | 2.17865e-05 prot_P11511 [extracellular] + pmet_HMR_1153 [cytosol] -> 6,7-dihydro-LTB4 [cytosol] + NADP+ [cytosol] | several | - | - | -
(No8) | 2.17865e-05 prot_Q16678 [extracellular] + pmet_HMR_1153 [cytosol] -> 6,7-dihydro-LTB4 [cytosol] + NADP+ [cytosol] | several | - | - | -
(No9) | 1.17702e-05 prot_P11712 [extracellular] + pmet_HMR_1153 [cytosol] -> 6,7-dihydro-LTB4 [cytosol] + NADP+ [cytosol] | several | - | - | -
(No10) | 2.17865e-05 prot_P10632 [extracellular] + pmet_HMR_1153 [cytosol] -> 6,7-dihydro-LTB4 [cytosol] + NADP+ [cytosol] | several | - | - | -
(No11) | 2.17865e-05 prot_P04798 [extracellular] + pmet_HMR_1153 [cytosol] -> 6,7-dihydro-LTB4 [cytosol] + NADP+ [cytosol] | several | - | - | -
(No12) | 2.17865e-05 prot_P05177 [extracellular] + pmet_HMR_1153 [cytosol] -> 6,7-dihydro-LTB4 [cytosol] + NADP+ [cytosol] | several | - | - | -
(No13) | 2.17865e-05 prot_P13584 [extracellular] + pmet_HMR_1153 [cytosol] -> 6,7-dihydro-LTB4 [cytosol] + NADP+ [cytosol] | several | - | - | -
(No14) | 2.17865e-05 prot_Q7Z449 [extracellular] + pmet_HMR_1153 [cytosol] -> 6,7-dihydro-LTB4 [cytosol] + NADP+ [cytosol] | several | - | - | -
(No15) | 2.17865e-05 prot_P08684 [extracellular] + pmet_HMR_1153 [cytosol] -> 6,7-dihydro-LTB4 [cytosol] + NADP+ [cytosol] | several | - | - | -
(No16) | 2.17865e-05 prot_P24462 [extracellular] + pmet_HMR_1153 [cytosol] -> 6,7-dihydro-LTB4 [cytosol] + NADP+ [cytosol] | several | - | - | -
(No17) | 1.17702e-05 prot_P33261 [extracellular] + pmet_HMR_1153 [cytosol] -> 6,7-dihydro-LTB4 [cytosol] + NADP+ [cytosol] | several | - | - | -
(No18) | 2.17865e-05 prot_Q96SQ9 [extracellular] + pmet_HMR_1153 [cytosol] -> 6,7-dihydro-LTB4 [cytosol] + NADP+ [cytosol] | several | - | - | -
(No19) | 0.000606502 prot_Q9HBI6 [extracellular] + pmet_HMR_1153 [cytosol] -> 6,7-dihydro-LTB4 [cytosol] + NADP+ [cytosol] | several | - | - | -
(No20) | 2.17865e-05 prot_Q86W10 [extracellular] + pmet_HMR_1153 [cytosol] -> 6,7-dihydro-LTB4 [cytosol] + NADP+ [cytosol] | several | - | - | -
(No21) | 2.17865e-05 prot_Q9HCS2 [extracellular] + pmet_HMR_1153 [cytosol] -> 6,7-dihydro-LTB4 [cytosol] + NADP+ [cytosol] | several | - | - | -
(No22) | 2.17865e-05 prot_Q8N118 [extracellular] + pmet_HMR_1153 [cytosol] -> 6,7-dihydro-LTB4 [cytosol] + NADP+ [cytosol] | several | - | - | -
(No23) | 2.17865e-05 prot_P98187 [extracellular] + pmet_HMR_1153 [cytosol] -> 6,7-dihydro-LTB4 [cytosol] + NADP+ [cytosol] | several | - | - | -
(No24) | 1.17702e-05 prot_P20813 [extracellular] + pmet_HMR_1153 [cytosol] -> 6,7-dihydro-LTB4 [cytosol] + NADP+ [cytosol] | several | - | - | -
(No25) | 2.17865e-05 prot_P24903 [extracellular] + pmet_HMR_1153 [cytosol] -> 6,7-dihydro-LTB4 [cytosol] + NADP+ [cytosol] | several | - | - | -
(No26) | 2.17865e-05 prot_Q16696 [extracellular] + pmet_HMR_1153 [cytosol] -> 6,7-dihydro-LTB4 [cytosol] + NADP+ [cytosol] | several | - | - | -
(No27) | 2.17865e-05 prot_P20853 [extracellular] + pmet_HMR_1153 [cytosol] -> 6,7-dihydro-LTB4 [cytosol] + NADP+ [cytosol] | several | - | - | -
(No28) | 1.17702e-05 prot_P11509 [extracellular] + pmet_HMR_1153 [cytosol] -> 6,7-dihydro-LTB4 [cytosol] + NADP+ [cytosol] | several | - | - | -
(No1) | 2.17865e-05 prot_Q9HB55 [extracellular] + pmet_HMR_1154 [mitochondria] -> 6,7-dihydro-LTB4 [mitochondria] + NADP+ [mitochondria] | several | - | - | -
(No2) | 2.17865e-05 prot_P10635 [extracellular] + pmet_HMR_1154 [mitochondria] -> 6,7-dihydro-LTB4 [mitochondria] + NADP+ [mitochondria] | several | - | - | -
(No3) | 2.17865e-05 prot_P20815 [extracellular] + pmet_HMR_1154 [mitochondria] -> 6,7-dihydro-LTB4 [mitochondria] + NADP+ [mitochondria] | several | - | - | -
(No4) | 2.17865e-05 prot_P33260 [extracellular] + pmet_HMR_1154 [mitochondria] -> 6,7-dihydro-LTB4 [mitochondria] + NADP+ [mitochondria] | several | - | - | -
(No5) | 1.17702e-05 prot_P05181 [extracellular] + pmet_HMR_1154 [mitochondria] -> 6,7-dihydro-LTB4 [mitochondria] + NADP+ [mitochondria] | several | - | - | -
(No6) | 2.17865e-05 prot_P51589 [extracellular] + pmet_HMR_1154 [mitochondria] -> 6,7-dihydro-LTB4 [mitochondria] + NADP+ [mitochondria] | several | - | - | -
(No7) | 2.17865e-05 prot_P11511 [extracellular] + pmet_HMR_1154 [mitochondria] -> 6,7-dihydro-LTB4 [mitochondria] + NADP+ [mitochondria] | several | - | - | -
(No8) | 2.17865e-05 prot_Q16678 [extracellular] + pmet_HMR_1154 [mitochondria] -> 6,7-dihydro-LTB4 [mitochondria] + NADP+ [mitochondria] | several | - | - | -
(No9) | 1.17702e-05 prot_P11712 [extracellular] + pmet_HMR_1154 [mitochondria] -> 6,7-dihydro-LTB4 [mitochondria] + NADP+ [mitochondria] | several | - | - | -
(No10) | 2.17865e-05 prot_P10632 [extracellular] + pmet_HMR_1154 [mitochondria] -> 6,7-dihydro-LTB4 [mitochondria] + NADP+ [mitochondria] | several | - | - | -
(No11) | 2.17865e-05 prot_P04798 [extracellular] + pmet_HMR_1154 [mitochondria] -> 6,7-dihydro-LTB4 [mitochondria] + NADP+ [mitochondria] | several | - | - | -
(No12) | 2.17865e-05 prot_P05177 [extracellular] + pmet_HMR_1154 [mitochondria] -> 6,7-dihydro-LTB4 [mitochondria] + NADP+ [mitochondria] | several | - | - | -
(No13) | 2.17865e-05 prot_P13584 [extracellular] + pmet_HMR_1154 [mitochondria] -> 6,7-dihydro-LTB4 [mitochondria] + NADP+ [mitochondria] | several | - | - | -
(No14) | 2.17865e-05 prot_Q7Z449 [extracellular] + pmet_HMR_1154 [mitochondria] -> 6,7-dihydro-LTB4 [mitochondria] + NADP+ [mitochondria] | several | - | - | -
(No15) | 2.17865e-05 prot_P08684 [extracellular] + pmet_HMR_1154 [mitochondria] -> 6,7-dihydro-LTB4 [mitochondria] + NADP+ [mitochondria] | several | - | - | -
(No16) | 2.17865e-05 prot_P24462 [extracellular] + pmet_HMR_1154 [mitochondria] -> 6,7-dihydro-LTB4 [mitochondria] + NADP+ [mitochondria] | several | - | - | -
(No17) | 1.17702e-05 prot_P33261 [extracellular] + pmet_HMR_1154 [mitochondria] -> 6,7-dihydro-LTB4 [mitochondria] + NADP+ [mitochondria] | several | - | - | -
(No18) | 2.17865e-05 prot_Q96SQ9 [extracellular] + pmet_HMR_1154 [mitochondria] -> 6,7-dihydro-LTB4 [mitochondria] + NADP+ [mitochondria] | several | - | - | -
(No19) | 0.000606502 prot_Q9HBI6 [extracellular] + pmet_HMR_1154 [mitochondria] -> 6,7-dihydro-LTB4 [mitochondria] + NADP+ [mitochondria] | several | - | - | -
(No20) | 2.17865e-05 prot_Q86W10 [extracellular] + pmet_HMR_1154 [mitochondria] -> 6,7-dihydro-LTB4 [mitochondria] + NADP+ [mitochondria] | several | - | - | -
(No21) | 2.17865e-05 prot_Q9HCS2 [extracellular] + pmet_HMR_1154 [mitochondria] -> 6,7-dihydro-LTB4 [mitochondria] + NADP+ [mitochondria] | several | - | - | -
(No22) | 2.17865e-05 prot_Q8N118 [extracellular] + pmet_HMR_1154 [mitochondria] -> 6,7-dihydro-LTB4 [mitochondria] + NADP+ [mitochondria] | several | - | - | -
(No23) | 2.17865e-05 prot_P98187 [extracellular] + pmet_HMR_1154 [mitochondria] -> 6,7-dihydro-LTB4 [mitochondria] + NADP+ [mitochondria] | several | - | - | -
(No24) | 1.17702e-05 prot_P20813 [extracellular] + pmet_HMR_1154 [mitochondria] -> 6,7-dihydro-LTB4 [mitochondria] + NADP+ [mitochondria] | several | - | - | -
(No25) | 2.17865e-05 prot_P24903 [extracellular] + pmet_HMR_1154 [mitochondria] -> 6,7-dihydro-LTB4 [mitochondria] + NADP+ [mitochondria] | several | - | - | -
(No26) | 2.17865e-05 prot_Q16696 [extracellular] + pmet_HMR_1154 [mitochondria] -> 6,7-dihydro-LTB4 [mitochondria] + NADP+ [mitochondria] | several | - | - | -
(No27) | 2.17865e-05 prot_P20853 [extracellular] + pmet_HMR_1154 [mitochondria] -> 6,7-dihydro-LTB4 [mitochondria] + NADP+ [mitochondria] | several | - | - | -
(No28) | 1.17702e-05 prot_P11509 [extracellular] + pmet_HMR_1154 [mitochondria] -> 6,7-dihydro-LTB4 [mitochondria] + NADP+ [mitochondria] | several | - | - | -
(No1) | 2.17865e-05 prot_Q9HB55 [extracellular] + pmet_HMR_1155 [endoplasmic reticulum] -> 6,7-dihydro-LTB4 [endoplasmic reticulum] + NADP+ [endoplasmic reticulum] | several | - | - | -

Subsystem: Transport